Cardiolipin Biosynthesis CL(i-12:0/i-18:0/i-24:0/a-15:0) (SMP0053308, PW054216)

Organism: Homo sapiens
Category: Disease

Description:
Cardiolipin (CL) is an important component of the inner mitochondrial membrane where it constitutes about 20% of the total lipid composition. It is essential for the optimal function of numerous enzymes that are involved in mitochondrial energy metabolism. (Wikipedia) Cardiolipin biosynthesis occurs mainly in the mitochondria, but there also exists an alternative synthesis route for CDP-diacylglycerol that takes place in the endoplasmic reticulum. This second route may supplement this pathway. All membrane-localized enzymes are coloured dark green in the image. First, dihydroxyacetone phosphate (or glycerone phosphate) from glycolysis is used by the cytosolic enzyme glycerol-3-phosphate dehydrogenase [NAD(+)] to synthesize sn-glycerol 3-phosphate. Second, the mitochondrial outer membrane enzyme glycerol-3-phosphate acyltransferase esterifies an acyl-group to the sn-1 position of sn-glycerol 3-phosphate to form 1-acyl-sn-glycerol 3-phosphate (lysophosphatidic acid or LPA). Third, the enzyme 1-acyl-sn-glycerol-3-phosphate acyltransferase converts LPA into phosphatidic acid (PA or 1,2-diacyl-sn-glycerol 3-phosphate) by esterifying an acyl-group to the sn-2 position of the glycerol backbone. PA is then transferred to the inner mitochondrial membrane to continue cardiolipin synthesis. Fourth, magnesium-dependent phosphatidate cytidylyltransferase catalyzes the conversion of PA into CDP-diacylglycerol. Fifth, CDP-diacylglycerol--glycerol-3-phosphate 3-phosphatidyltransferase synthesizes phosphatidylglycerophosphate (PGP). Sixth, phosphatidylglycerophosphatase and protein-tyrosine phosphatase dephosphorylates PGP to form phosphatidylglycerol (PG). Last, cardiolipin synthase catalyzes the synthesis of cardiolipin by transferring a phosphatidyl group from a second CDP-diacylglycerol to PG. It requires a divalent metal cation cofactor. Newly synthesized cardiolipins undergo remodeling, a process carried out by the enzyme tafazzin. A mutated tafazzin gene disrupts this post-synthetic remodeling and causes Barth syndrome (BTHS), an X-linked human disease (PMID: 16973164). BTHS patients seem to lack acyl specificity and consequently, many potential cardiolipin species can exist (PMID: 16226238).

Proteins:
Phosphatidate cytidylyltransferase 2 (CDS2, O95674); Cardiolipin synthase (CRLS1, Q9UJA2); CDP-diacylglycerol--glycerol-3-phosphate 3-phosphatidyltransferase, mitochondrial (PGS1, Q32NB8); Glycerol-3-phosphate acyltransferase 1, mitochondrial (GPAM, Q9HCL2); Glycerol-3-phosphate dehydrogenase [NAD(+)], cytoplasmic (GPD1, P21695); Phosphatidylglycerophosphatase and protein-tyrosine phosphatase 1 (PTPMT1, Q8WUK0); 1-acyl-sn-glycerol-3-phosphate acyltransferase epsilon (AGPAT5, Q9NUQ2)

Metabolites:
CDP-DG(i-12:0/i-18:0); CDP-DG(i-24:0/a-15:0); CL(i-12:0/i-18:0/i-24:0/a-15:0); Coenzyme A; Cytidine monophosphate; Cytidine triphosphate; Dihydroxyacetone phosphate; Glycerol 3-phosphate; Hydrogen Ion; Isododecanoyl-CoA; Isooctadecanoyl-CoA; LPA(i-12:0/0:0); NAD; NADH; PA(i-12:0/i-18:0); PG(i-12:0/i-18:0); PGP(i-12:0/i-18:0); Phosphate; Pyrophosphate; Water

Steps:
1. NADH + Dihydroxyacetone phosphate + Hydrogen Ion => NAD + Glycerol 3-phosphate; catalyst: Glycerol-3-phosphate dehydrogenase [NAD(+)], cytoplasmic (GPD1)
2. Isododecanoyl-CoA + Glycerol 3-phosphate => Coenzyme A + LPA(i-12:0/0:0); catalyst: Glycerol-3-phosphate acyltransferase 1, mitochondrial (GPAM)
3. LPA(i-12:0/0:0) + Isooctadecanoyl-CoA => Coenzyme A + PA(i-12:0/i-18:0); catalyst: 1-acyl-sn-glycerol-3-phosphate acyltransferase epsilon (AGPAT5)
4. Cytidine triphosphate + PA(i-12:0/i-18:0) => CDP-DG(i-12:0/i-18:0) + Pyrophosphate; catalyst: Phosphatidate cytidylyltransferase 2 (CDS2); EC 2.7.7.41
5. CDP-DG(i-12:0/i-18:0) + Glycerol 3-phosphate => Cytidine monophosphate + PGP(i-12:0/i-18:0); catalyst: CDP-diacylglycerol--glycerol-3-phosphate 3-phosphatidyltransferase, mitochondrial (PGS1); EC 2.7.8.5
6. Water + PGP(i-12:0/i-18:0) => PG(i-12:0/i-18:0) + Phosphate; catalyst: Phosphatidylglycerophosphatase and protein-tyrosine phosphatase 1 (PTPMT1)
7. CDP-DG(i-24:0/a-15:0) + PG(i-12:0/i-18:0) => Cytidine monophosphate + CL(i-12:0/i-18:0/i-24:0/a-15:0); catalyst: Cardiolipin synthase (CRLS1)

Linked pathways:
Glycolysis via Dihydroxyacetone phosphate

References:
PMID 16678169, PMID 21173190, PMID 22409430, PMID 18238778, PMID 16460752, PMID 24549054, PMID 7772607, PMID 14702039, PMID 17974005